553199.9 (emmamglass/PATHGENN): Purine metabolism
Organism: Cutibacterium acnes SK137
81 reactions and 71 genes.
The model file names no subsystems; reactions are grouped by the subsystem or pathway that their identifiers have in BiGG, VMH, KEGG or MetaCyc, so a group may be only a fragment of its pathway.
The model names genes by KEGG entries, such as pac:PPA1970. These are probably homologs, not this organism's own genes.

1. Glutamine Ribosylpyrophosphate 5-Phosphate Amidotransferase (rxn28100_c), EC 2.4.2.14
   H2O + L-Glutamine + PRPP → PPi + L-Glutamate + 5-Phosphoribosylamine + H+  (cytosol)
   Genes: pac:PPA1970

2. Phosphoribosylglycinamide Synthetase (rxn27916_c), EC 6.3.4.13
   ATP + Glycine + 5-Phosphoribosylamine → GAR + ADP + Phosphate + H+  (cytosol)
   Genes: pak:HMPREF0675_5058

3. Phosphoribosylglycinamide Formyltransferase (rxn32750_c), EC 2.1.2.2
   10-Formyltetrahydrofolate + GAR ⇌ H+ + Tetrahydrofolate + N-Formyl-GAR  (cytosol)
   Genes: pac:PPA1748

4. 10-Formyltetrahydrofolate:5'-phosphoribosyl-5-amino-4- (rxn27692_c), EC 2.1.2.3
   10-Formyltetrahydrofolate + AICAR ⇌ FAICAR + Tetrahydrofolate  (cytosol)
   Genes: pac:PPA1747

5. IMP 1,2-hydrolase (decyclizing) (rxn30710_c), EC 2.1.2.3, 3.5.4.10
   FAICAR → H2O + IMP  (cytosol)
   Genes: pac:PPA1747

6. IMP dehydrogenase (rxn27944_c), EC 1.1.1.205
   IMP + H2O + NAD ⇌ NADH + H+ + XMP  (cytosol)
   Genes: pac:PPA1767 or pak:HMPREF0675_4825 or pac:PPA0708

7. Gmp Synthetase (rxn27919_c), EC 6.3.4.1, 6.3.5.2
   XMP + ATP + NH3 → GMP + PPi + AMP + 3 H+  (cytosol)
   Genes: pak:HMPREF0675_4821 or orz:FNH13_05505

8. 5'-AMP nucleotidase (rxn30908_c), EC 3.1.3.5
   H2O + GMP ⇌ Guanosine + Phosphate  (cytosol)
   Genes: orm:HTY61_18995 or bana:BARAN1_0251 or bln:Blon_2163 or cub:BJK06_09570 or pak:HMPREF0675_5149 or pac:PPA2097

9. Guanosine ribohydrolase (rxn15229_c), EC 3.2.2.1
   H2O + Guanosine ⇌ Guanine + beta-D-Ribofuranose  (cytosol)
   Genes: pak:HMPREF0675_5127

10. Guanine Deaminase (rxn33256_c), EC 3.5.4.3
   Guanine + H2O + H+ → XAN + NH3  (cytosol)
   Genes: rru:Rru_A0650

11. Xanthosine:Orthophosphate Ribosyltransferase (rxn33382_c), EC 2.4.2.-, 2.4.2.1
   XAN + Ribose 1-phosphate → Phosphate + Xanthosine  (cytosol)
   Genes: pak:HMPREF0675_4775

12. RXN0-363 (rxn32246_c), EC 3.2.2.1, 3.2.2.8
   H2O + Xanthosine ⇌ D-Ribose + XAN  (cytosol)
   Genes: pak:HMPREF0675_5127

13. Xmp:Pyrophosphate Phosphoribosyltransferase (rxn33365_c), EC 2.4.2.22, 2.4.2.8
   PRPP + XAN → PPi + H+ + XMP  (cytosol)
   Genes: cpaf:C6V80_01395 or pac:PPA0259

14. GMP synthase (rxn38134_c), EC 6.3.5.2
   H2O + ATP + L-Glutamine + XMP → PPi + AMP + L-Glutamate + 3 H+ + GMP  (cytosol)
   Genes: pak:HMPREF0675_4821 or orz:FNH13_05505

15. Guanylate Kinase (rxn32176_c), EC 2.7.4.8
   ATP + H+ + GMP ⇌ ADP + GDP  (cytosol)
   Genes: plak:A1s21155_03550 or pac:PPA1190

16. Xanthosine 5'-Phosphate Phosphohydrolase (rxn33762_c), EC 3.1.3.5
   H2O + XMP → Xanthosine + Phosphate  (cytosol)
   Genes: orm:HTY61_18995 or bana:BARAN1_0251 or bln:Blon_2163 or cub:BJK06_09570 or pak:HMPREF0675_5149 or pac:PPA2097

17. Deoxyguanosine:orthophosphate ribosyltransferase (rxn01446_c), EC 2.4.2.1, 2.4.2.4
   deoxyribose-1-phosphate + Guanine → Phosphate + Deoxyguanosine  (cytosol)
   Genes: pak:HMPREF0675_4775

18. dGTP triphosphohydrolase (rxn01352_c), EC 3.1.5.1
   H2O + dGTP ⇌ Deoxyguanosine + H+ + Triphosphate  (cytosol)
   Genes: pac:PPA0955

19. Purine Nucleoside Phosphorylase (rxn30189_c), EC 2.4.2.1, 2.4.2.15
   Guanine + Ribose 1-phosphate → Phosphate + Guanosine  (cytosol)
   Genes: pak:HMPREF0675_4775

20. Diphosphate 5-Phospho-Alpha-D-Ribosyltransferase (rxn32386_c), EC 2.4.2.22, 2.4.2.7, 2.4.2.8
   PRPP + Guanine → PPi + H+ + GMP  (cytosol)
   Genes: syf:Synpcc7942_2454 or cpaf:C6V80_01395 or pac:PPA0259 or pak:HMPREF0675_4225

21. Inosinase (rxn37600_c), EC 3.2.2.1, 3.2.2.2
   H2O + Inosine ⇌ HYXN + beta-D-Ribofuranose  (cytosol)
   Genes: pak:HMPREF0675_5127

22. Inosine:Phosphate Alpha-D-Ribosyltransferase (rxn01358_c), EC 2.4.2.1, 2.4.2.15
   HYXN + Ribose 1-phosphate → Phosphate + Inosine  (cytosol)
   Genes: pak:HMPREF0675_4775

23. Adenosine Deaminase (rxn31942_c), EC 3.5.4.4
   Adenosine + H2O + H+ ⇌ Inosine + NH3  (cytosol)
   Genes: pav:TIA2EST22_11140

24. 5'-AMP nucleotidase (rxn30907_c), EC 3.1.3.5, 3.1.3.99
   H2O + IMP ⇌ Phosphate + Inosine  (cytosol)
   Genes: orm:HTY61_18995 or bana:BARAN1_0251 or bln:Blon_2163 or cub:BJK06_09570 or pak:HMPREF0675_5149 or pac:PPA2097

25. Deoxyinosine:orthophosphate ribosyltransferase (rxn01985_c), EC 2.4.2.1, 2.4.2.4
   HYXN + deoxyribose-1-phosphate → Phosphate + Deoxyinosine  (cytosol)
   Genes: pak:HMPREF0675_4775

26. Deoxyadenosine Aminohydrolase (rxn32204_c), EC 3.5.4.4
   Deoxyadenosine + H2O + H+ ⇌ Deoxyinosine + NH3  (cytosol)
   Genes: pav:TIA2EST22_11140

27. Hypoxanthine Phosphoribosyltransferase (rxn32969_c), EC 2.4.2.8
   PRPP + HYXN → PPi + H+ + IMP  (cytosol)
   Genes: pac:PPA0259

28. ADENYLOSUCCINATE-SYNTHASE-RXN (rxn27686_c), EC 6.3.4.4
   GTP + L-Aspartate + IMP → Adenylosuccinate + Phosphate + GDP + 2 H+  (cytosol)
   Genes: pak:HMPREF0675_5059

29. 6-N-(1,2-dicarboxyethyl)AMP AMP-lyase (rxn27708_c), EC 4.3.2.2
   Adenylosuccinate ⇌ AMP + Fumarate  (cytosol)
   Genes: pak:HMPREF0675_5057

30. 6-N-(1,2-Dicarboxyethyl)Amp Amp-Lyase (rxn35698_c), EC 4.3.2.2
   SAICAR ⇌ Fumarate + AICAR  (cytosol)
   Genes: pak:HMPREF0675_5057

31. N-Ribosyladenine Ribohydrolase (rxn37586_c), EC 3.2.2.1, 3.2.2.7
   H2O + Adenosine ⇌ Adenine + beta-D-Ribofuranose  (cytosol)
   Genes: pak:HMPREF0675_5127

32. Purine Nucleoside Phosphorylase (rxn30188_c), EC 2.4.2.1
   Phosphate + Adenosine ⇌ Adenine + Ribose 1-phosphate  (cytosol)
   Genes: pak:HMPREF0675_4775

33. Deoxyadenosine:orthophosphate ribosyltransferase (rxn01859_c), EC 2.4.2.1
   Adenine + deoxyribose-1-phosphate → Phosphate + Deoxyadenosine  (cytosol)
   Genes: pak:HMPREF0675_4775

34. ADENPRIBOSYLTRAN-RXN (rxn38024_c), EC 2.4.2.7, 2.4.2.8
   PRPP + Adenine → PPi + AMP + H+  (cytosol)
   Genes: syf:Synpcc7942_2454 or pac:PPA0259 or pak:HMPREF0675_4225

35. Phosphoribosylformylglycinamidine Synthase (rxn32174_c), EC 6.3.5.3
   H2O + ATP + L-Glutamine + N-Formyl-GAR → 5'-Phosphoribosylformylglycinamidine + ADP + Phosphate + L-Glutamate + H+  (cytosol)
   Genes: opr:Ocepr_0685

36. Phosphoribosylformylglycinamidine Cyclo-Ligase (rxn32851_c), EC 6.3.3.1
   ATP + 5'-Phosphoribosylformylglycinamidine ⇌ AIR + ADP + Phosphate + H+  (cytosol)
   Genes: pac:PPA1969

37. 5-Amino-1-(5-Phospho-D-Ribosyl)Imidazole:Carbon-Dioxide Ligase (Adp-Forming) (rxn05114_c), EC 6.3.4.18
   ATP + H2CO3 + AIR → 5-phosphoribosyl-5-carboxyaminoimidazole + ADP + Phosphate + 2 H+  (cytosol)
   Genes: pak:HMPREF0675_4754

38. 3.6.4.9-RXN (rxn38233_c), EC 3.6.1.15, 3.6.1.3, 3.6.1.5
   H2O + ATP → ADP + Phosphate + H+  (cytosol)
   Genes: lfp:Y981_01885 or pav:TIA2EST22_03490 or mez:Mtc_2416 or pak:HMPREF0675_5316 or aaxa:NCTC10138_00241

39. Gtp Diphosphokinase (rxn33193_c), EC 2.7.6.5
   GTP + ATP ⇌ Guanosine 5'-triphosphate,3'-diphosphate + AMP + 2 H+  (cytosol)
   Genes: pak:HMPREF0675_4227

40. Guanosine-5'-Triphosphate,3'-Diphosphate Pyrophosphatase (rxn33412_c), EC 3.6.1.11, 3.6.1.40
   H2O + Guanosine 5'-triphosphate,3'-diphosphate → Phosphate + H+ + Guanosine 3',5'-bis(diphosphate)  (cytosol)
   Genes: pac:PPA0548 or teh:GKE56_16120

41. Guanosine-3',5'-bis(diphosphate) 3'-pyrophosphohydrolase (rxn33062_c), EC 3.1.7.2
   Guanosine 3',5'-bis(diphosphate) + H2O → GDP + PPi  (cytosol)
   Genes: pak:HMPREF0675_4227

42. GTP:pyruvate 2-O-phosphotransferase (rxn35442_c), EC 2.7.1.40
   GDP + Phosphoenolpyruvate + H+ ⇌ Pyruvate + GTP  (cytosol)
   Genes: pak:HMPREF0675_3837

43. dATP:pyruvate O2-phosphotransferase (rxn35430_c), EC 2.7.1.40
   dGDP + Phosphoenolpyruvate + H+ ⇌ dGTP + Pyruvate  (cytosol)
   Genes: pak:HMPREF0675_3837

44. dATP:pyruvate 2-O-phosphotransferase (rxn35439_c), EC 2.7.1.40
   dADP + Phosphoenolpyruvate + H+ ⇌ dATP + Pyruvate  (cytosol)
   Genes: pak:HMPREF0675_3837

45. Dadp Phosphotransferase (rxn31847_c), EC 2.7.4.6
   ATP + dADP ⇌ ADP + dATP  (cytosol)
   Genes: pak:HMPREF0675_3888

46. 2'-Deoxyguanosine 5'-triphosphate diphosphohydrolase (rxn32974_c), EC 3.6.1.-, 3.6.1.19
   H2O + dGTP → dGMP + PPi + 2 H+  (cytosol)
   Genes: cst:CLOST_0588 or pac:PPA0543 or pak:HMPREF0675_4723

47. 2'-Deoxyguanosine 5'-monophosphate phosphohydrolase (rxn32378_c), EC 3.1.3.5
   H2O + dGMP → Deoxyguanosine + Phosphate  (cytosol)
   Genes: orm:HTY61_18995 or bana:BARAN1_0251 or bln:Blon_2163 or cub:BJK06_09570 or pak:HMPREF0675_5149 or pac:PPA2097

48. Dgmp Phosphotransferase (rxn32939_c), EC 2.7.4.12, 2.7.4.8
   ATP + H+ + dGMP ⇌ ADP + dGDP  (cytosol)
   Genes: plak:A1s21155_03550 or pac:PPA1190

49. 2'-Deoxyguanosine 5'-diphosphate:oxidized-thioredoxin (rxn30429_c), EC 1.17.4.1
   GDP + trdrd ⇌ H2O + dGDP + trdox  (cytosol)
   Genes: pak:HMPREF0675_5178 or pak:HMPREF0675_4085 or nbv:T478_1341 or pac:PPA2122

50. Dgdp Phosphotransferase (rxn33383_c), EC 2.7.4.6
   ATP + dGDP ⇌ ADP + dGTP  (cytosol)
   Genes: pak:HMPREF0675_3888

51. 2'-Deoxyadenosine 5'-diphosphate:oxidized-thioredoxin (rxn30428_c), EC 1.17.4.1
   ADP + trdrd ⇌ H2O + dADP + trdox  (cytosol)
   Genes: pak:HMPREF0675_5178 or pak:HMPREF0675_4085 or nbv:T478_1341 or pac:PPA2122

52. Atp:Damp Phosphotransferase (rxn32473_c), EC 2.7.4.11, 2.7.4.3
   ATP + H+ + dAMP ⇌ ADP + dADP  (cytosol)
   Genes: pak:HMPREF0675_4889

53. Sulfate Adenylyltransferase (rxn33490_c), EC 2.7.7.4
   APS + PPi → Sulfate + ATP  (cytosol)
   Genes: rop:ROP_09870 or dvn:HQ394_03370 or brk:CWS35_01960 or aol:S58_11700 or nio:NITINOP_1277

54. Adenylylsulfate Kinase (rxn27688_c), EC 2.7.1.25
   ATP + APS ⇌ 3-phosphoadenylylsulfate + ADP + H+  (cytosol)
   Genes: rop:ROP_09870 or dvn:HQ394_03370 or brk:CWS35_01960 or aol:S58_11700 or nio:NITINOP_1277

55. Adenylate Cyclase, Nucleus (rxn35429_c), EC 4.6.1.1
   ATP → cAMP + PPi + H+  (cytosol)
   Genes: fre:Franean1_6440 or mmic:RN08_1798 or aba:Acid345_2395 or msl:Msil_1887 or bof:FQV39_14950 or emx:FKV68_21460 or fri:FraEuI1c_6737 or pser:ABRG53_2269 or lfs:HFV01_24045

56. Guanylate Cyclase, Nucleus (rxn35443_c), EC 4.6.1.1, 4.6.1.2
   GTP → cGMP + PPi + H+  (cytosol)
   Genes: fre:Franean1_6440 or mmic:RN08_1798 or aba:Acid345_2395 or msl:Msil_1887 or bof:FQV39_14950 or emx:FKV68_21460 or fri:FraEuI1c_6737 or pser:ABRG53_2269 or lfs:HFV01_24045

57. GTP diphosphohydrolase (diphosphate-forming) (rxn33568_c), EC 3.6.1.19, 3.6.1.8
   H2O + GTP → PPi + 2 H+ + GMP  (cytosol)
   Genes: cst:CLOST_0588 or pac:PPA0543 or pak:HMPREF0675_4723

58. Adp-Ribose Pyrophosphatase (rxn28560_c), EC 3.6.1.-, 3.6.1.13, 3.6.1.21
   ADPribose + H2O → AMP + 2 H+ + ribose-5-phosphate  (cytosol)
   Genes: mta:Moth_1504

59. P1,P4-Bis(5'-nucleosyl)-tetraphosphate nucleotidohydrolase (rxn02020_c), EC 3.6.1.17
   XppppX + H2O → H+ + XMP + XTP  (cytosol)
   Genes: tth:TT_C1859

60. XTP pyrophosphohydrolase (rxn01962_c), EC 3.6.1.-, 3.6.1.19, 3.6.1.66
   XTP + H2O → PPi + 2 H+ + XMP  (cytosol)
   Genes: cst:CLOST_0588 or pac:PPA0543 or pak:HMPREF0675_4723

61. Bis(5'-Nucleosyl)-Tetraphosphatase (Asymmetrical) (rxn32324_c), EC 3.6.1.17
   GppppG + H2O → GTP + H+ + GMP  (cytosol)
   Genes: tth:TT_C1859

62. 5'-Nucleotidase (rxn31973_c), EC 3.1.3.5
   H2O + AMP → Phosphate + Adenosine  (cytosol)
   Genes: orm:HTY61_18995 or bana:BARAN1_0251 or bln:Blon_2163 or cub:BJK06_09570 or pak:HMPREF0675_5149 or pac:PPA2097

63. 2'-Deoxyadenosine 5'-monophosphate phosphohydrolase (rxn33474_c), EC 3.1.3.5
   dAMP + H2O → Phosphate + Deoxyadenosine  (cytosol)
   Genes: orm:HTY61_18995 or bana:BARAN1_0251 or bln:Blon_2163 or cub:BJK06_09570 or pak:HMPREF0675_5149 or pac:PPA2097

64. APS:ATP adenylyltransferase (rxn35431_c), EC 2.7.7.53
   ATP + APS → Sulfate + H+ + AppppA  (cytosol)
   Genes: pak:HMPREF0675_4140

65. P1,P4-Bis(5'-Adenosyl)-Tetraphosphate Adenylohydrolase (rxn00133_c), EC 3.6.1.17, 3.6.1.61
   AppppA + H2O ⇌ ATP + AMP + H+  (cytosol)
   Genes: tth:TT_C1859

66. ADP:ATP adenylyltransferase (rxn35428_c), EC 2.7.7.53
   ATP + ADP → Phosphate + H+ + AppppA  (cytosol)
   Genes: pak:HMPREF0675_4140

67. 2',3'-Cyclic GMP 3'-nucleotidohydrolase (rxn19339_c), EC 3.1.4.16
   2',3'-Cyclic GMP + H2O ⇌ Gp + H+  (cytosol)
   Genes: pak:HMPREF0675_4924 or dge:Dgeo_0627

68. 3'-nucleotidase (GMP) (rxn17765_c), EC 3.1.3.6
   H2O + Gp → Phosphate + Guanosine  (cytosol)
   Genes: pak:HMPREF0675_4924 or dge:Dgeo_0627

69. 2',3'-Cyclic AMP 3'-nucleotidohydrolase (rxn19338_c), EC 3.1.4.16
   2',3'-Cyclic AMP + H2O ⇌ 3'-AMP + H+  (cytosol)
   Genes: pak:HMPREF0675_4924 or dge:Dgeo_0627

70. 3'-Adenosine monophosphate phosphohydrolase (rxn17763_c), EC 3.1.3.6
   H2O + 3'-AMP → Phosphate + Adenosine  (cytosol)
   Genes: pak:HMPREF0675_4924 or dge:Dgeo_0627

71. 5-carboxyamino-1-(5-phospho-D-ribosyl)imidazole carboxymutase (rxn05115_c), EC 5.4.99.18
   5'-Phosphoribosyl-4-carboxy-5-aminoimidazole → 5-phosphoribosyl-5-carboxyaminoimidazole + H+  (cytosol)
   Genes: pak:HMPREF0675_4753

72. Phosphoribosylaminoimidazole-Succinocarboxamide Synthetase (rxn37546_c), EC 6.3.2.6
   ATP + L-Aspartate + 5'-Phosphoribosyl-4-carboxy-5-aminoimidazole → SAICAR + ADP + Phosphate + 2 H+  (cytosol)
   Genes: pra:PALO_01055

73. 1-(5'-Phosphoribosyl)-5-Amino-4-Imidazolecarboxamide:Pyrophosphate Phosphoribosyltransferase (rxn03039_c), EC 2.4.2.7
   5-Amino-4-imidazolecarboxyamide + PRPP → AICAR + PPi + H+  (cytosol)
   Genes: syf:Synpcc7942_2454 or pak:HMPREF0675_4225

74. ATP:carbamate phosphotransferase (rxn37674_c), EC 2.7.2.2
   ADP + 2 H+ + Carbamoylphosphate → ATP + CO2 + NH3  (cytosol)
   Genes: pak:HMPREF0675_3646

75. ATP:IDP phosphotransferase (rxn33573_c), EC 2.7.4.6
   ATP + IDP ⇌ ADP + ITP  (cytosol)
   Genes: pak:HMPREF0675_3888

76. Inosine 5'-triphosphate pyrophosphohydrolase (rxn32148_c), EC 3.6.1.-, 3.6.1.19, 3.6.1.8
   ITP + H2O → PPi + 2 H+ + IMP  (cytosol)
   Genes: cst:CLOST_0588 or pac:PPA0543 or pak:HMPREF0675_4723

77. ATP:ADP phosphatransferase (rxn14393_c)
   →
   Genes: pak:HMPREF0675_3888 Closed in the default model.

78. Gdp Phosphotransferase (rxn33024_c), EC 2.7.4.6
   ATP + GDP ⇌ ADP + GTP  (cytosol)
   Genes: pak:HMPREF0675_3888

79. Atp:Didp Phosphotransferase (rxn02517_c), EC 2.7.4.6
   dIDP + ATP ⇌ dITP + ADP  (cytosol)
   Genes: pak:HMPREF0675_3888

80. 2'-Deoxyinosine-5'-triphosphate pyrophosphohydrolase (rxn02518_c), EC 3.6.1.-, 3.6.1.19
   dITP + H2O → dIMP + PPi + 2 H+  (cytosol)
   Genes: cst:CLOST_0588 or pac:PPA0543 or pak:HMPREF0675_4723

81. Adenylokinase (rxn27685_c), EC 2.7.4.3
   ATP + AMP + H+ ⇌ 2 ADP  (cytosol)
   Genes: pak:HMPREF0675_4889

Genes: pac:PPA1970, lfp:Y981_01885, pav:TIA2EST22_03490, mez:Mtc_2416, pak:HMPREF0675_5316, aaxa:NCTC10138_00241, pak:HMPREF0675_4227, pak:HMPREF0675_4821, orz:FNH13_05505, pav:TIA2EST22_11140, pak:HMPREF0675_3837, rop:ROP_09870, dvn:HQ394_03370, brk:CWS35_01960, aol:S58_11700, nio:NITINOP_1277, pac:PPA1767, pak:HMPREF0675_4825, pac:PPA0708, fre:Franean1_6440, mmic:RN08_1798, aba:Acid345_2395, msl:Msil_1887, bof:FQV39_14950, emx:FKV68_21460, fri:FraEuI1c_6737, pser:ABRG53_2269, lfs:HFV01_24045, pac:PPA0548, teh:GKE56_16120, pak:HMPREF0675_5058, cst:CLOST_0588, pac:PPA0543, pak:HMPREF0675_4723, mta:Moth_1504, tth:TT_C1859, orm:HTY61_18995, bana:BARAN1_0251, bln:Blon_2163, cub:BJK06_09570, pak:HMPREF0675_5149, pac:PPA2097, pak:HMPREF0675_4140, pak:HMPREF0675_5178, pak:HMPREF0675_4085, nbv:T478_1341, pac:PPA2122, rru:Rru_A0650, pak:HMPREF0675_4775, pak:HMPREF0675_4924, dge:Dgeo_0627, pak:HMPREF0675_4753, pak:HMPREF0675_5059, pac:PPA1748, pac:PPA0955, pra:PALO_01055, syf:Synpcc7942_2454, pac:PPA0259, pak:HMPREF0675_4225, cpaf:C6V80_01395, opr:Ocepr_0685, pak:HMPREF0675_5057, pak:HMPREF0675_3646, plak:A1s21155_03550, pac:PPA1190, pac:PPA1969, pac:PPA1747, pak:HMPREF0675_4754, pak:HMPREF0675_3888, pak:HMPREF0675_4889, pak:HMPREF0675_5127